One subsystem of Path2Models BMID000000140219, a genome-scale metabolic model of Klebsiella pneumoniae subsp. pneumoniae NTUH-K2044: 14 reactions and 13 genes.
The model assigns no subsystems; reactions are grouped by the KEGG pathway of their KEGG reaction, so a group may be only a fragment of its pathway. Arrows are two-way because the pipeline did not curate directions.

- L-cysteine zwitterion + [Enzyme]-cysteine <-> L-alanine zwitterion + [Enzyme]-S-sulfanylcysteine in the intracellular. L-cysteine:[ThiI] sulfurtransferase (EC 2.8.1.7), encoded by KP1_3233 or KP1_4114. KEGG R07460.
- [Enzyme]-S-sulfanylcysteine + C15813 <-> C15814 in the intracellular. R07461, encoded by KP1_1241. KEGG R07461.
- H(+) + ADP + 4-methyl-5-(2-phosphonatooxyethyl)thiazole(2-) <-> ATP + 5-(2-hydroxyethyl)-4-methylthiazole in the intracellular. ATP:4-methyl-5-(2-hydroxyethyl)-thiazole 2-phosphotransferase (EC 2.7.1.50), encoded by KP1_3769. KEGG R04448.
- H2O + Thiamine <-> H(+) + 4-amino-5-hydroxymethyl-2-methylpyrimidine + 5-(2-hydroxyethyl)-4-methylthiazole in the intracellular. Thiamin hydrolase (EC 3.5.99.2), encoded by KP1_2770 or KP1_2847. KEGG R02133.
- 4-amino-5-hydroxymethyl-2-methylpyrimidine <-> 5-amino-1-(5-phosphonato-D-ribosyl)imidazol-3-ium in the intracellular. R03472, encoded by KP1_0234. KEGG R03472.
- H(+) + ADP + 4-amino-2-methyl-5-phosphonatomethylpyrimidine(2-) <-> ATP + 4-amino-5-hydroxymethyl-2-methylpyrimidine in the intracellular. ATP:4-amino-5-hydroxymethyl-2-methylpyrimidine 5-phosphotransferase (EC 2.7.1.49), encoded by KP1_3768. KEGG R03471.
- 2-Methyl-4-amino-5-hydroxymethylpyrimidine diphosphate + ADP <-> ATP + 4-amino-2-methyl-5-phosphonatomethylpyrimidine(2-) in the intracellular. ATP:4-amino-2-methyl-5-phosphomethylpyrimidine phosphotransferase (EC 2.7.4.7), encoded by KP1_3768. KEGG R04509.
- H(+) + 2-Methyl-4-amino-5-hydroxymethylpyrimidine diphosphate + 4-methyl-5-(2-phosphonatooxyethyl)thiazole(2-) <-> diphosphate(3-) + thiamine(1+) monophosphate(2-) in the intracellular. 2-methyl-4-amino-5-hydroxymethylpyrimidine-diphosphate:4-methyl-5-(2-phosphoethyl)-thiazole 2-methyl-4-aminopyridine-5-methenyltransferase (EC 2.5.1.3), encoded by KP1_0233. KEGG R03223.
- diphosphate(3-) + C15813 <-> C15810 + ATP in the intracellular. ATP:[ThiS] adenylyltransferase (EC 2.7.7.73), encoded by KP1_0232. KEGG R07459.
- ATP + thiamine(1+) monophosphate(2-) <-> ADP + Thiamine diphosphate in the intracellular. ATP:thiamin-phosphate phosphotransferase (EC 2.7.4.16), encoded by KP1_1235. KEGG R00617.
- H2O + Thiamine diphosphate <-> H(+) + thiamine(1+) monophosphate(2-) + phosphate in the intracellular. Thiamin diphosphate phosphohydrolase (EC 3.6.1.15), encoded by KP1_1235. KEGG R00615.
- H(+) + thiamine(1+) monophosphate(2-) + ADP <-> ATP + Thiamine in the intracellular. ATP:thiamine phosphotransferase (EC 2.7.1.89), encoded by KP1_2095. KEGG R02134.
- H2O + thiamine(1+) monophosphate(2-) <-> phosphate + Thiamine in the intracellular. thiamin monophosphate phosphohydrolase (EC 3.1.3.-), encoded by KP1_2095. KEGG R02135.
- H(+) + pyruvate + D-glyceraldehyde 3-phosphate <-> CO(2) + 1-deoxy-D-xylulose 5-phosphate(2-) in the intracellular. 1-Deoxy-D-xylulose-5-phosphate pyruvate-lyase (carboxylating) (EC 2.2.1.7), encoded by KP1_1238. KEGG R05636.

Subsystem: Thiamine metabolism